Prochlorococcus marinus subsp. pastoris str. CCMP1986 SEED model (ModelSEED/ProjectNotebooks): Pterin biosynthesis
Organism: Prochlorococcus marinus subsp. pastoris str. CCMP1986
8 reactions and 4 genes.

1. Tetrahydrobiopterin:NADP+ oxidoreductase (rxn01324), EC 1.1.1.153
   NADP + Tetrahydrobiopterin ⇌ NADPH + H+ + 6-Lactoyl-5,6,7,8-tetrahydropterin  (cytosol)
   Genes: peg.532

2. 6-Lactoyl-5,6,7,8-tetrahydropterin:NADP+ 2'-oxidoreductase (rxn02985), EC 1.1.1.153
   NADP + 6-Lactoyl-5,6,7,8-tetrahydropterin ⇌ NADPH + H+ + 6-Pyruvoyltetrahydropterin  (cytosol)
   Genes: peg.532

3. 2-Amino-4-hydroxy-6-(erythro-1,2,3-trihydroxypropyl) (rxn02986), EC 4.2.3.12
   7,8-Dihydroneopterin 3'-triphosphate ⇌ H+ + Triphosphate + 6-Pyruvoyltetrahydropterin  (cytosol)
   Genes: peg.106

4. GTP 7,8-8,9-dihydrolase (rxn00302), EC 3.5.4.16
   H2O + GTP → Formamidopyrimidine nucleoside triphosphate  (cytosol)
   Genes: peg.533

5. Formamidopyrimidine nucleoside triphosphate 7,8-8,9-dihydrolase (rxn03419), EC 3.5.4.16
   H2O + Formamidopyrimidine nucleoside triphosphate ⇌ Formate + H+ + 2,5-Diaminopyrimidine nucleoside triphosphate  (cytosol)
   Genes: peg.533

6. GTP 7,8-8,9-dihydrolase (rxn03421), EC 3.5.4.16
   2,5-Diaminopyrimidine nucleoside triphosphate ⇌ 2,5-Diamino-6-(5'-triphosphoryl-3',4'-trihydroxy-2'-oxopentyl)- amino-4-oxopyrimidine  (cytosol)
   Genes: peg.533

7. 2-Amino-4-hydroxy-6-(erythro-1,2,3-trihydroxypropyl) (rxn03174), EC 3.5.4.16
   2,5-Diamino-6-(5'-triphosphoryl-3',4'-trihydroxy-2'-oxopentyl)- amino-4-oxopyrimidine → H2O + 7,8-Dihydroneopterin 3'-triphosphate  (cytosol)
   Genes: peg.533

8. 4a-hydroxytetrahydrobiopterin hydro-lyase (rxn03236), EC 4.2.1.96
   4a-Hydroxytetrahydrobiopterin ⇌ H2O + Dihydrobiopterin  (cytosol)
   Genes: peg.488